One subsystem of KBase model GCF_001951175.1, a genome-scale metabolic model of Companilactobacillus crustorum: 40 reactions and 35 genes.
The model file names no subsystems; reactions are grouped by the subsystem or pathway that their identifiers have in BiGG, VMH, KEGG or MetaCyc, so a group may be only a fragment of its pathway.

reaction | equation | compartment | EC | gene rule | PMID
ATP:AMP phosphotransferase | ATP + AMP + H+ <=> 2 ADP | cytosol | 2.7.4.3 | BI355_RS02165 | -
1-(5-Phospho-D-ribosyl)-5-amino-4-imidazolecarboxylate carboxy-lyase | H+ + 5'-Phosphoribosyl-4-carboxy-5-aminoimidazole => CO2 + AIR | cytosol | 4.1.1.21 | (BI355_RS04455 and BI355_RS04460 and BI355_RS08645) or (BI355_RS04460 and BI355_RS08645) or BI355_RS04455 | -
2-(Formamido)-N1-(5-phosphoribosyl)acetamidine cyclo-ligase (ADP-forming) | ATP + 5'-Phosphoribosylformylglycinamidine <=> ADP + Phosphate + H+ + AIR | cytosol | 6.3.3.1 | BI355_RS04490 | -
2'-Deoxyguanosine 5'-triphosphate:oxydized-thioredoxin 2'-oxidoreductase | GTP + trdrd => H2O + dGTP + trdox | cytosol | 1.17.4.2 | BI355_RS07340 | -
dGTP triphosphohydrolase | H2O + dGTP <=> Deoxyguanosine + Triphosphate | cytosol | 3.1.5.1 | BI355_RS01850 | -
ATP:deoxyguanosine 5'-phosphotransferase | ATP + Deoxyguanosine <=> ADP + H+ + dGMP | cytosol | 2.7.1.113 | BI355_RS07515 | -
ATP:(d)GMP phosphotransferase | ATP + H+ + dGMP <=> ADP + dGDP | cytosol | 2.7.4.12, 2.7.4.8 | BI355_RS10880 and BI355_RS04265 | -
rxn04457 | 5-Hydroxy-2-oxo-4-ureido-2,5-dihydro-1H-imidazole-5-carboxylate => CO2 + (R)-Allantoin | cytosol | - | - | -
Adenosine ribohydrolase | H2O + Adenosine <=> D-Ribose + Adenine | cytosol | 3.2.2.1, 3.2.2.7, 3.2.2.8 | BI355_RS00840 | -
Xanthosine ribohydrolase | H2O + Xanthosine <=> D-Ribose + XAN | cytosol | 3.2.2.1, 3.2.2.8 | BI355_RS00840 | -
Inosine ribohydrolase | H2O + Inosine <=> D-Ribose + HYXN | cytosol | 3.2.2.1, 3.2.2.2, 3.2.2.8 | BI355_RS00840 | -
Guanosine ribohydrolase | H2O + Guanosine <=> D-Ribose + Guanine | cytosol | 3.2.2.1, 3.2.2.8 | BI355_RS00840 | -
GMP:diphosphate 5-phospho-alpha-D-ribosyltransferase | PRPP + Guanine => PPi + H+ + GMP | cytosol | 2.4.2.22, 2.4.2.7, 2.4.2.8 | BI355_RS01965 | -
inosine-5'-phosphate:NADP+ oxidoreductase (aminating) | NADP + NH3 + IMP <=> NADPH + 2 H+ + GMP | cytosol | 1.6.6.8, 1.7.1.7 | BI355_RS07215 | -
ATP:GMP phosphotransferase | ATP + H+ + GMP <=> ADP + GDP | cytosol | 2.7.4.8 | BI355_RS10880 and BI355_RS04265 | -
Guanine aminohydrolase | H2O + H+ + Guanine => NH3 + XAN | cytosol | 3.5.4.3 | BI355_RS06075 | -
XMP:pyrophosphate phosphoribosyltransferase | PRPP + XAN => PPi + H+ + XMP | cytosol | 2.4.2.22, 2.4.2.8 | BI355_RS01965 or BI355_RS08650 | -
IMP:NAD+ oxidoreductase | H2O + NAD + IMP <=> NADH + H+ + XMP | cytosol | 1.1.1.205 | BI355_RS00410 | -
IMP:diphosphate phospho-D-ribosyltransferase | PRPP + HYXN => PPi + H+ + IMP | cytosol | 2.4.2.8 | BI355_RS01965 | -
IMP:L-aspartate ligase (GDP-forming) | GTP + L-Aspartate + IMP => Phosphate + GDP + 2 H+ + Adenylosuccinate | cytosol | 6.3.4.4 | BI355_RS11025 | -
N6-(1,2-dicarboxyethyl)AMP AMP-lyase (fumarate-forming) | Adenylosuccinate <=> AMP + Fumarate | cytosol | 4.3.2.2 | BI355_RS08640 | -
1-(5'-Phosphoribosyl)-5-amino-4-(N-succinocarboxamide)-imidazole AMP-lyase | SAICAR <=> H+ + Fumarate + AICAR | cytosol | 4.3.2.2 | BI355_RS08640 | -
10-Formyltetrahydrofolate:5'-phosphoribosyl-5-amino-4-imidazolecarboxamide formyltransferase | 10-Formyltetrahydrofolate + AICAR <=> Tetrahydrofolate + FAICAR | cytosol | 2.1.2.3 | BI355_RS04500 | -
10-Formyltetrahydrofolate:5'-phosphoribosylglycinamide formyltransferase | 10-Formyltetrahydrofolate + GAR <=> H+ + Tetrahydrofolate + N-Formyl-GAR | cytosol | 2.1.2.2 | BI355_RS04495 | -
5'-Phosphoribosylformylglycinamide:L-glutamine amido-ligase (ADP-forming) | H2O + ATP + L-Glutamine + N-Formyl-GAR => ADP + Phosphate + L-Glutamate + H+ + 5'-Phosphoribosylformylglycinamidine | cytosol | 6.3.5.3 | BI355_RS04475 and BI355_RS04480 | -
IMP 1,2-hydrolase (decyclizing) | H2O + IMP <=> FAICAR | cytosol | 2.1.2.3, 3.5.4.10 | BI355_RS04500 | -
Adenine aminohydrolase | H2O + H+ + Adenine => NH3 + HYXN | cytosol | 3.5.4.2 | BI355_RS00060 | -
AMP:diphosphate phospho-D-ribosyltransferase | PRPP + Adenine => PPi + AMP + H+ | cytosol | 2.4.2.7, 2.4.2.8 | BI355_RS04655 | -
5-phosphoribosylamine:diphosphate phospho-alpha-D-ribosyltransferase (glutamate-amidating) | H2O + L-Glutamine + PRPP => PPi + L-Glutamate + H+ + 5-Phosphoribosylamine | cytosol | 2.4.2.14 | BI355_RS04485 | -
5-Phospho-D-ribosylamine:glycine ligase (ADP-forming) | ATP + Glycine + 5-Phosphoribosylamine => ADP + Phosphate + H+ + GAR | cytosol | 6.3.4.13 | BI355_RS04505 | -
1-(5-Phosphoribosyl)-5-amino-4-carboxyimidazole:L-aspartate ligase (ADP-forming) | ATP + L-Aspartate + 5'-Phosphoribosyl-4-carboxy-5-aminoimidazole => ADP + Phosphate + H+ + SAICAR | cytosol | 6.3.2.6 | BI355_RS04465 | -
ADPribose ribophosphohydrolase | H2O + ADPribose => AMP + 2 H+ + ribose-5-phosphate | cytosol | 3.6.1.-, 3.6.1.13, 3.6.1.21 | BI355_RS06440 | -
ATP:deoxyadenosine 5'-phosphotransferase | ATP + Deoxyadenosine <=> ADP + H+ + dAMP | cytosol | 2.7.1.76 | BI355_RS07515 | -
ATP:dAMP phosphotransferase | ATP + H+ + dAMP <=> ADP + dADP | cytosol | 2.7.4.11, 2.7.4.3 | BI355_RS02165 | -
2'-Deoxyadenosine 5'-diphosphate:oxidized-thioredoxin 2'-oxidoreductase | ADP + trdrd => H2O + dADP + trdox | cytosol | 1.17.4.1 | BI355_RS10905 and BI355_RS10900 and BI355_RS10910 | -
ATP:GTP 3'-diphosphotransferase | ATP + GTP <=> AMP + 2 H+ + Guanosine 5'-triphosphate,3'-diphosphate | cytosol | 2.7.6.5 | BI355_RS05095 or (BI355_RS07955 and BI355_RS01470) | -
2'-Deoxyguanosine 5'-diphosphate:oxidized-thioredoxin 2'-oxidoreductase | GDP + trdrd => H2O + dGDP + trdox | cytosol | 1.17.4.1 | BI355_RS10910 and BI355_RS10905 and BI355_RS10900 | -
ATP:carbamate phosphotransferase | ATP + CO2 + NH3 <=> ADP + 2 H+ + Carbamoylphosphate | cytosol | 2.7.2.2 | BI355_RS03810 | -
2'-Deoxyadenosine 5'-triphosphate:oxydized-thioredoxin 2'-oxidoreductase | ATP + trdrd => H2O + dATP + trdox | cytosol | 1.17.4.2 | BI355_RS07340 | -
ATP:GDP phosphotransferase | ATP + GDP => ADP + GTP | cytosol | 2.7.4.6 | - | -

Subsystem: Purine metabolism